Peptidoglycan biosynthesis in an organism or community that the file does not name
Subsystem of PR_BR_Cellulose (itsamit/BovineGut), a genome-scale metabolic model of an organism or community that the file does not name. It holds 14 reactions and 11 genes.
The model file names no subsystems; reactions are grouped by the subsystem or pathway that their identifiers have in BiGG, VMH, KEGG or MetaCyc, so a group may be only a fragment of its pathway.

reaction | equation | compartment | EC | gene rule | PMID
UDP N acetylmuramoyl L alanyl D glutamate L lysine gamma ligase ADP forming | L-Lysine + UDP-N-acetylmuramoyl-L-alanyl-D-glutamate + ATP <-> UDP-N-acetylmuramoyl-L-alanyl-D-glutamyl-L-lysine + ADP + Phosphate + H+ | c0br | 6.3.2.7 | fig|6666666.1104739.peg.976 | -
Undecaprenyl-diphosphate phosphohydrolase | H2O + Bactoprenyl diphosphate -> Phosphate + 2 H+ + Undecaprenylphosphate | c0br | 3.6.1.27 | fig|6666666.1104739.peg.400 | -
UDPMurAcoyl L Ala D gamma Glu L Lys D Ala D Ala undecaprenyl phosphate phospho N acetylmuramoyl pentapeptide transferase | Undecaprenylphosphate + UDPMurAc(oyl-L-Ala-D-gamma-Glu-L-Lys-D-Ala-D-Ala) <-> MurAc(oyl-L-Ala-D-gamma-Glu-L-Lys-D-Ala-D-Ala)-diphospho- undecaprenol + UMP | c0br | 2.7.8.13 | fig|6666666.1104739.peg.577 | -
UDP N acetylmuramoyl L alanyl gamma D glutamyl meso 2 6 diaminopimeloyl D alanyl D alanine undecaprenyl phosphate phospho N acetylmuramoyl pentapeptide transferase | UDP-N-acetylmuramoyl-L-alanyl-D-glutamyl-6-carboxy-L-lysyl-D-alanyl- D-alanine + Undecaprenylphosphate <-> UMP + Undecaprenyl-diphospho-N-acetylmuramoyl-L-alanyl-D-glutamyl-meso-2-6-diaminopimeloyl-D-alanyl-D-alanine | c0br | 2.7.8.13 | fig|6666666.1104739.peg.577 | -
UDP N acetyl D glucosamine undecaprenyl diphospho N acetylmuramoyl L alanyl gamma D glutamyl meso 2 6 diaminopimeloyl D alanyl D alanine 4 beta N acetylglucosaminlytransferase | UDP-N-acetylglucosamine + Undecaprenyl-diphospho-N-acetylmuramoyl-L-alanyl-D-glutamyl-meso-2-6-diaminopimeloyl-D-alanyl-D-alanine <-> UDP + Undecaprenyl-diphospho-N-acetylmuramoyl--N-acetylglucosamine-L-ala-D-glu-meso-2-6-diaminopimeloyl-D-ala-D-ala | c0br | 2.4.1.227 | fig|6666666.1104739.peg.574 | -
UDP N acetyl D glucosamine N acetyl alpha D muramyloyl L Ala gamma D Glu L Lys D Ala D Ala diphosphoundecaprenol 4 beta N acetylglucosaminlytransferase | UDP-N-acetylglucosamine + MurAc(oyl-L-Ala-D-gamma-Glu-L-Lys-D-Ala-D-Ala)-diphospho- undecaprenol <-> UDP + Undecaprenyl-diphospho-N-acetylmuramoyl-(N-acetylglucosamine)-L-alanyl-gamma-D-glutamyl-L-lysyl-D-alanyl-D-alanine | c0br | 2.4.1.227 | fig|6666666.1104739.peg.574 | -
Undecaprenyl diphospho N acetylmuramoyl N acetylglucosamine L alanyl gamma D glutamyl L lysyl D alanyl D alanine ammonia ligase ADP forming | Undecaprenyl-diphospho-N-acetylmuramoyl-(N-acetylglucosamine)-L-alanyl-gamma-D-glutamyl-L-lysyl-D-alanyl-D-alanine + ATP + NH3 -> Undecaprenyl-diphospho-N-acetylmuramoyl-(N-acetylglucosamine)-L-alanyl-D-isoglutaminyl-L-lysyl-D-alanyl-D-alanine + ADP + Phosphate + H+ | c0br | 6.3.5.- | fig|6666666.1104739.peg.606 or fig|6666666.1104739.peg.1521 | -
UDP N acetylmuramoyl L alanyl D glutamate L lysine gamma ligase ADP forming | L-Lysine + UDP-N-acetylmuramoyl-L-alanyl-D-glutamate + ATP <-> UDP-N-acetylmuramoyl-L-alanyl-D-glutamyl-L-lysine + ADP + Phosphate + H+ | c0pr | 6.3.2.7 | fig|6666666.670881.peg.194 | -
Undecaprenyl-diphosphate phosphohydrolase | H2O + Bactoprenyl diphosphate -> Phosphate + 2 H+ + Undecaprenylphosphate | c0pr | 3.6.1.27 | fig|6666666.670881.peg.1929 | -
UDPMurAcoyl L Ala D gamma Glu L Lys D Ala D Ala undecaprenyl phosphate phospho N acetylmuramoyl pentapeptide transferase | Undecaprenylphosphate + UDPMurAc(oyl-L-Ala-D-gamma-Glu-L-Lys-D-Ala-D-Ala) <-> MurAc(oyl-L-Ala-D-gamma-Glu-L-Lys-D-Ala-D-Ala)-diphospho- undecaprenol + UMP | c0pr | 2.7.8.13 | fig|6666666.670881.peg.2439 | -
UDP N acetylmuramoyl L alanyl gamma D glutamyl meso 2 6 diaminopimeloyl D alanyl D alanine undecaprenyl phosphate phospho N acetylmuramoyl pentapeptide transferase | UDP-N-acetylmuramoyl-L-alanyl-D-glutamyl-6-carboxy-L-lysyl-D-alanyl- D-alanine + Undecaprenylphosphate <-> UMP + Undecaprenyl-diphospho-N-acetylmuramoyl-L-alanyl-D-glutamyl-meso-2-6-diaminopimeloyl-D-alanyl-D-alanine | c0pr | 2.7.8.13 | fig|6666666.670881.peg.2439 | -
UDP N acetyl D glucosamine undecaprenyl diphospho N acetylmuramoyl L alanyl gamma D glutamyl meso 2 6 diaminopimeloyl D alanyl D alanine 4 beta N acetylglucosaminlytransferase | UDP-N-acetylglucosamine + Undecaprenyl-diphospho-N-acetylmuramoyl-L-alanyl-D-glutamyl-meso-2-6-diaminopimeloyl-D-alanyl-D-alanine <-> UDP + Undecaprenyl-diphospho-N-acetylmuramoyl--N-acetylglucosamine-L-ala-D-glu-meso-2-6-diaminopimeloyl-D-ala-D-ala | c0pr | 2.4.1.227 | fig|6666666.670881.peg.2442 | -
UDP N acetyl D glucosamine N acetyl alpha D muramyloyl L Ala gamma D Glu L Lys D Ala D Ala diphosphoundecaprenol 4 beta N acetylglucosaminlytransferase | UDP-N-acetylglucosamine + MurAc(oyl-L-Ala-D-gamma-Glu-L-Lys-D-Ala-D-Ala)-diphospho- undecaprenol <-> UDP + Undecaprenyl-diphospho-N-acetylmuramoyl-(N-acetylglucosamine)-L-alanyl-gamma-D-glutamyl-L-lysyl-D-alanyl-D-alanine | c0pr | 2.4.1.227 | fig|6666666.670881.peg.2442 | -
Undecaprenyl diphospho N acetylmuramoyl N acetylglucosamine L alanyl gamma D glutamyl L lysyl D alanyl D alanine ammonia ligase ADP forming | Undecaprenyl-diphospho-N-acetylmuramoyl-(N-acetylglucosamine)-L-alanyl-gamma-D-glutamyl-L-lysyl-D-alanyl-D-alanine + ATP + NH3 -> Undecaprenyl-diphospho-N-acetylmuramoyl-(N-acetylglucosamine)-L-alanyl-D-isoglutaminyl-L-lysyl-D-alanyl-D-alanine + ADP + Phosphate + H+ | c0pr | 6.3.5.- | fig|6666666.670881.peg.2183 | -

Genes: fig|6666666.1104739.peg.574, fig|6666666.1104739.peg.577, fig|6666666.1104739.peg.976, fig|6666666.1104739.peg.606, fig|6666666.1104739.peg.1521, fig|6666666.1104739.peg.400, fig|6666666.670881.peg.2442, fig|6666666.670881.peg.2439, fig|6666666.670881.peg.194, fig|6666666.670881.peg.2183, fig|6666666.670881.peg.1929